One subsystem of AGORA2 Lysinibacillus sphaericus C3 41, a genome-scale metabolic model of Lysinibacillus sphaericus C3 41, version 2.01: 5 reactions and 11 genes.
Reactions are grouped by the subsystem they have in other AGORA2 strains.

reaction | equation | compartment | EC | gene rule | PMID
L-arabinitol:NADP oxidoreductase | L-arabinitol + NADP+ <-> L-arabinose + H+ + NADPH | cytoplasm | 1.1.1.21 | g.1506.peg.4586 or g.1506.peg.3392 or g.1506.peg.1240 | -
L-arabinose isomerase | L-arabinose <-> L-Ribulose | cytoplasm | 5.3.1.4 | g.1506.peg.3764 or g.1506.peg.1987 or g.1506.peg.2399 or g.1506.peg.2522 or g.1506.peg.1526 | -
2-dehydro-3-deoxygluconokinase | 2-Dehydro-3-deoxy-D-gluconate + ATP -> 2-Dehydro-3-deoxy-D-gluconate 6-phosphate + ADP + H+ | cytoplasm | 2.7.1.178, 2.7.1.45 | g.1506.peg.3426 | -
D ribose aldose ketose isomerase | D-ribose <-> D-ribulose | cytoplasm | - | g.1506.peg.3275 | -
L-ribulose-5-phosphate 3-epimerase | L-Ribulose 5-phosphate <-> L-Xylulose 5-phosphate | cytoplasm | - | 444177.5.peg.1610 | -

Genes: g.1506.peg.4586, g.1506.peg.3392, g.1506.peg.1240, g.1506.peg.3764, g.1506.peg.1987, g.1506.peg.2399, g.1506.peg.2522, g.1506.peg.1526, g.1506.peg.3426, g.1506.peg.3275, 444177.5.peg.1610

Subsystem: Pentose and glucuronate interconversions